Cardiolipin Biosynthesis CL(22:6(4Z,7Z,10Z,13Z,16Z,19Z)/22:5(7Z,10Z,13Z,16Z,19Z)/16:1(9Z)/18:2(9Z,12Z)) (SMP0255560)

Organism: Homo sapiens
Category: Metabolite Pathway / Metabolic

Description
Cardiolipin (CL) is an important component of the inner mitochondrial membrane where it constitutes about 20% of the total lipid composition. It is essential for the optimal function of numerous enzymes that are involved in mitochondrial energy metabolism (Wikipedia). Cardiolipin biosynthesis occurs mainly in the mitochondria, but there also exists an alternative synthesis route for CDP-diacylglycerol that takes place in the endoplasmic reticulum. This second route may supplement this pathway. All membrane-localized enzymes are coloured dark green in the image. First, dihydroxyacetone phosphate (or glycerone phosphate) from glycolysis is used by the cytosolic enzyme glycerol-3-phosphate dehydrogenase [NAD(+)] to synthesize sn-glycerol 3-phosphate. Second, the mitochondrial outer membrane enzyme glycerol-3-phosphate acyltransferase esterifies an acyl-group to the sn-1 position of sn-glycerol 3-phosphate to form 1-acyl-sn-glycerol 3-phosphate (lysophosphatidic acid or LPA). Third, the enzyme 1-acyl-sn-glycerol-3-phosphate acyltransferase converts LPA into phosphatidic acid (PA or 1,2-diacyl-sn-glycerol 3-phosphate) by esterifying an acyl-group to the sn-2 position of the glycerol backbone. PA is then transferred to the inner mitochondrial membrane to continue cardiolipin synthesis. Fourth, magnesium-dependent phosphatidate cytidylyltransferase catalyzes the conversion of PA into CDP-diacylglycerol. Fifth, CDP-diacylglycerol--glycerol-3-phosphate 3-phosphatidyltransferase synthesizes phosphatidylglycerophosphate (PGP). Sixth, phosphatidylglycerophosphatase and protein-tyrosine phosphatase dephosphorylates PGP to form phosphatidylglycerol (PG). Last, cardiolipin synthase catalyzes the synthesis of cardiolipin by transferring a phosphatidyl group from a second CDP-diacylglycerol to PG. It requires a divalent metal cation cofactor.

References
PMID 16678169, PMID 21173190, PMID 22409430, PMID 18238778, PMID 16460752, PMID 24549054, PMID 7772607, PMID 14702039, PMID 17974005